# Riboflavin metabolism - Bacillus subtilis subsp. subtilis BAB-1
KEGG pathway bsy00740
Organism: Bacillus subtilis subsp. subtilis BAB-1 (Prokaryotes > Bacteria > Bacilli > Bacillus)
Derived from the reference map by orthology, which does not show that the pathway is active here.
Class: Metabolism > Metabolism of cofactors and vitamins

## Riboflavin biosynthesis, plants and bacteria, GTP => riboflavin/FMN/FAD (module M00125, complete in this genome)
Step 1: GTP => 2,5-Diamino-6-(5-phospho-D-ribosylamino)pyrimidin-4(3H)-one. GTP + 4 H2O <=> Formate + 2,5-Diamino-6-(5-phospho-D-ribosylamino)pyrimidin-4(3H)-one + 2 Orthophosphate (R00425, EC 3.5.4.25). Catalysed by 3,4-dihydroxy 2-butanone 4-phosphate synthase / GTP cyclohydrolase II: I653_11125.
Step 2: 2,5-Diamino-6-(5-phospho-D-ribosylamino)pyrimidin-4(3H)-one => 5-Amino-6-(5'-phosphoribosylamino)uracil. 2,5-Diamino-6-(5-phospho-D-ribosylamino)pyrimidin-4(3H)-one + H2O <=> 5-Amino-6-(5'-phosphoribosylamino)uracil + Ammonia (R03459, EC 3.5.4.26). Catalysed by diaminohydroxyphosphoribosylaminopyrimidine deaminase / 5-amino-6-(5-phosphoribosylamino)uracil reductase: I653_11135.
Step 3: 5-Amino-6-(5'-phosphoribosylamino)uracil => 5-Amino-6-(5'-phospho-D-ribitylamino)uracil. 5-Amino-6-(5'-phospho-D-ribitylamino)uracil + NADP+ <=> 5-Amino-6-(5'-phosphoribosylamino)uracil + NADPH + H+ (R03458, EC 1.1.1.193). Catalysed by diaminohydroxyphosphoribosylaminopyrimidine deaminase / 5-amino-6-(5-phosphoribosylamino)uracil reductase: I653_11135.
Step 4: 5-Amino-6-(5'-phospho-D-ribitylamino)uracil => 5-Amino-6-(1-D-ribitylamino)uracil. 5-Amino-6-(5'-phospho-D-ribitylamino)uracil + H2O <=> 5-Amino-6-(1-D-ribitylamino)uracil + Orthophosphate (R07280, EC 3.1.3.104). Catalysed by 5-amino-6-(5-phospho-D-ribitylamino)uracil phosphatase: I653_05650, I653_17500, I653_02065.
Step 5: New starting compound: D-Ribulose 5-phosphate => L-3,4-Dihydroxybutan-2-one 4-phosphate. D-Ribulose 5-phosphate <=> L-3,4-Dihydroxybutan-2-one 4-phosphate + Formate (R07281, EC 4.1.99.12). Catalysed by 3,4-dihydroxy 2-butanone 4-phosphate synthase / GTP cyclohydrolase II: I653_11125.
Step 6: 5-Amino-6-(1-D-ribitylamino)uracil + L-3,4-Dihydroxybutan-2-one 4-phosphate => 6,7-Dimethyl-8-(D-ribityl)lumazine. 5-Amino-6-(1-D-ribitylamino)uracil + L-3,4-Dihydroxybutan-2-one 4-phosphate <=> 6,7-Dimethyl-8-(D-ribityl)lumazine + 2 H2O + Orthophosphate (R04457, EC 2.5.1.78). Catalysed by 6,7-dimethyl-8-ribityllumazine synthase: ribH (I653_11120).
Step 7: 6,7-Dimethyl-8-(D-ribityl)lumazine => Riboflavin. 2 6,7-Dimethyl-8-(D-ribityl)lumazine <=> Riboflavin + 5-Amino-6-(1-D-ribitylamino)uracil (R00066, EC 2.5.1.9). Catalysed by riboflavin synthase: I653_11130.
Step 8: Riboflavin => FMN. ATP + Riboflavin <=> ADP + FMN (R00549, EC 2.7.1.26). Catalysed by riboflavin kinase: I653_14010; riboflavin kinase / FMN adenylyltransferase: I653_08565.
Step 9: FMN => FAD. ATP + FMN <=> Diphosphate + FAD (R00161, EC 2.7.7.2). Catalysed by riboflavin kinase / FMN adenylyltransferase: I653_08565.

## Further reactions
* FMN => Reduced FMN. Reduced FMN + NAD+ <=> FMN + NADH + H+ (R05705, EC 1.5.1.39). Catalysed by FMN reductase [NAD(P)H]: I653_01960.
* Dimethylallyl phosphate + Reduced FMN => Prenylated FMNH2. Dimethylallyl phosphate + Reduced FMN <=> Prenylated FMNH2 + Orthophosphate (R11225, EC 2.5.1.129). Catalysed by flavin prenyltransferase: I653_01830.
* FMN => Reduced FMN. Reduced FMN + NADP+ <=> FMN + NADPH + H+ (R05706, EC 1.5.1.38, 1.5.1.39). Catalysed by FMN reductase (NADPH): I653_18690; FMN reductase [NAD(P)H]: I653_01960.
* Dimethylallyl diphosphate => Dimethylallyl phosphate. Dimethylallyl diphosphate + H2O <=> Dimethylallyl phosphate + Orthophosphate (R12896, EC 3.6.1.-). Catalysed by ADP-ribose diphosphatase: I653_11295.
* Prenol => Dimethylallyl phosphate. Prenol + ATP <=> Dimethylallyl phosphate + ADP (R12897, EC 2.7.1.-). Catalysed by hydroxyethylthiazole kinase: I653_18790.

## Modules complete in this genome
* Riboflavin biosynthesis, plants and bacteria, GTP => riboflavin/FMN/FAD (M00125)
